Brucella melitensis 16M SEED model (ModelSEED/ProjectNotebooks): Branched-Chain Amino Acid Biosynthesis
Organism: Brucella melitensis
14 reactions and 11 genes.

1. L-threonine ammonia-lyase, EC 4.3.1.19
   L-Threonine → NH3 + 2-Oxobutyrate  (cytosol)
   Genes: peg.934

2. (S)-2-Aceto-2-hydroxybutanoate pyruvate-lyase (carboxylating), EC 2.2.1.6
   2-Oxobutyrate + 2-Hydroxyethyl-ThPP ⇌ TPP + 2-Aceto-2-hydroxybutanoate  (cytosol)
   Genes: peg.616 and peg.617

3. pyruvate:thiamin diphosphate acetaldehydetransferase, EC 1.2.4.1
   Pyruvate + TPP + H+ → CO2 + 2-Hydroxyethyl-ThPP  (cytosol)
   Genes: (peg.616 and peg.617) or (peg.853 and peg.854)

4. 2-Acetolactate pyruvate-lyase (carboxylating), EC 2.2.1.6
   TPP + ALCTT ⇌ Pyruvate + 2-Hydroxyethyl-ThPP  (cytosol)
   Genes: peg.616 and peg.617

5. (S)-2-Aceto-2-hydroxybutanoate:NADP+ oxidoreductase (isomerizing), EC 1.1.1.86
   2-Aceto-2-hydroxybutanoate ⇌ (R)-3-Hydroxy-3-methyl-2-oxopentanoate  (cytosol)
   Genes: peg.623

6. (R)-2,3-Dihydroxy-3-methylpentanoate:NADP+ oxidoreductase, EC 1.1.1.86
   NADP + 2,3-Dihydroxy-3-methylvalerate ⇌ NADPH + H+ + (R)-3-Hydroxy-3-methyl-2-oxopentanoate  (cytosol)
   Genes: peg.623

7. (R)-2,3-Dihydroxy-3-methylbutanoate:NADP+ oxidoreductase, EC 1.1.1.86
   NADP + 2,3-Dihydroxy-isovalerate ⇌ NADPH + H+ + 2-Oxo-3-hydroxyisovalerate  (cytosol)
   Genes: peg.623

8. 2-Acetolactate methylmutase, EC 5.4.99.3
   ALCTT ⇌ 2-Oxo-3-hydroxyisovalerate  (cytosol)
   Genes: peg.623

9. 2,3-Dihydroxy-3-methylbutanoate hydro-lyase, EC 4.2.1.9
   2,3-Dihydroxy-isovalerate → H2O + 3-Methyl-2-oxobutanoate  (cytosol)
   Genes: peg.1847

10. 3-Carboxy-3-hydroxy-4-methylpentanoate 3-methyl-2-oxobutanoate-lyase, EC 2.3.3.13
   H2O + Acetyl-CoA + 3-Methyl-2-oxobutanoate → CoA + H+ + 2-Isopropylmalate  (cytosol)
   Genes: peg.450

11. 2-Isopropylmalate hydro-lyase, EC 4.2.1.33
   2-Isopropylmalate ⇌ H2O + 2-Isopropylmaleate  (cytosol)
   Genes: peg.157 or peg.2471

12. 3-Isopropylmalate hydro-lyase, EC 4.2.1.33
   3-Isopropylmalate ⇌ H2O + 2-Isopropylmaleate  (cytosol)
   Genes: peg.157 and peg.2471

13. (R)-2,3-Dihydroxy-3-methylpentanoate hydro-lyase, EC 4.2.1.9
   2,3-Dihydroxy-3-methylvalerate → H2O + 3MOP  (cytosol)
   Genes: peg.1847

14. 3-Isopropylmalate:NAD+ oxidoreductase, EC 1.1.1.85
   NAD + 3-Isopropylmalate ⇌ NADH + H+ + 2-isopropyl-3-oxosuccinate  (cytosol)
   Genes: peg.2464

Genes: peg.616, peg.617, peg.853, peg.854, peg.157, peg.2471, peg.450, peg.623, peg.934, peg.1847, peg.2464